# Degradation of aromatic compounds - Acinetobacter dispersus
KEGG pathway ads01220
Organism: Acinetobacter dispersus (Prokaryotes > Bacteria > other Gammaproteobacteria > Acinetobacter)
The steps and any description are KEGG's general ones. This genome's genes are matched to them by orthology.
Only part of this genome's gene assignments is listed here.
Class: Pathway map

[Benzoate degradation, benzoate => catechol / methylbenzoate => methylcatechol (module M00551, complete in this genome)]
1) Benzoate => (1R,6S)-1,6-Dihydroxycyclohexa-2,4-diene-1-carboxylate. Benzoate + NADH + H+ + Oxygen <=> (1R,6S)-1,6-Dihydroxycyclohexa-2,4-diene-1-carboxylate + NAD+ (R05621, EC 1.14.12.10). Catalysed by benzoate/toluate 1,2-dioxygenase subunit alpha: benA (FPL17_10290); benzoate/toluate 1,2-dioxygenase subunit beta: benB (FPL17_10295); benzoate/toluate 1,2-dioxygenase reductase component: FPL17_10300.
2) (1R,6S)-1,6-Dihydroxycyclohexa-2,4-diene-1-carboxylate => Catechol. (1R,6S)-1,6-Dihydroxycyclohexa-2,4-diene-1-carboxylate + NAD+ <=> Catechol + NADH + CO2 + H+ (R00813, EC 1.3.1.25). Catalysed by dihydroxycyclohexadiene carboxylate dehydrogenase: FPL17_10305.
3) New starting compound: Toluate => cis-1,2-Dihydroxy-4-methylcyclohexa-3,5-diene-1-carboxylate. Toluate + Oxygen + NADH + H+ <=> cis-1,2-Dihydroxy-4-methylcyclohexa-3,5-diene-1-carboxylate + NAD+ (R05290, EC 1.14.12.-). Catalysed by benzoate/toluate 1,2-dioxygenase subunit alpha: benA; benzoate/toluate 1,2-dioxygenase subunit beta: benB; benzoate/toluate 1,2-dioxygenase reductase component: FPL17_10300.
4) cis-1,2-Dihydroxy-4-methylcyclohexa-3,5-diene-1-carboxylate => 4-Methylcatechol. cis-1,2-Dihydroxy-4-methylcyclohexa-3,5-diene-1-carboxylate + NAD+ <=> 4-Methylcatechol + CO2 + NADH + H+ (R05292, EC 1.3.1.67). Catalysed by dihydroxycyclohexadiene carboxylate dehydrogenase: FPL17_10305.
5) New starting compound: o-Toluate => 1,2-Dihydroxy-6-methylcyclohexa-3,5-dienecarboxylate. o-Toluate + Oxygen + NADH + H+ <=> 1,2-Dihydroxy-6-methylcyclohexa-3,5-dienecarboxylate + NAD+ (R05428, EC 1.14.12.-). Catalysed by benzoate/toluate 1,2-dioxygenase subunit alpha: benA; benzoate/toluate 1,2-dioxygenase subunit beta: benB; benzoate/toluate 1,2-dioxygenase reductase component: FPL17_10300.
6) 1,2-Dihydroxy-6-methylcyclohexa-3,5-dienecarboxylate => 2,3-Dihydroxytoluene. 1,2-Dihydroxy-6-methylcyclohexa-3,5-dienecarboxylate + NAD+ <=> 2,3-Dihydroxytoluene + NADH + CO2 + H+ (R05314, EC 1.3.1.68). Catalysed by dihydroxycyclohexadiene carboxylate dehydrogenase: FPL17_10305.
7) New starting compound: m-Methylbenzoate => 1,6-Dihydroxy-5-methylcyclohexa-2,4-dienecarboxylate. m-Methylbenzoate + NADH + Oxygen + H+ <=> 1,6-Dihydroxy-5-methylcyclohexa-2,4-dienecarboxylate + NAD+ (R05665, EC 1.14.12.-). Catalysed by benzoate/toluate 1,2-dioxygenase subunit alpha: benA; benzoate/toluate 1,2-dioxygenase subunit beta: benB; benzoate/toluate 1,2-dioxygenase reductase component: FPL17_10300.
8) 1,6-Dihydroxy-5-methylcyclohexa-2,4-dienecarboxylate => 2,3-Dihydroxytoluene. 1,6-Dihydroxy-5-methylcyclohexa-2,4-dienecarboxylate + NAD+ <=> 2,3-Dihydroxytoluene + CO2 + NADH + H+ (R05309, EC 1.3.1.-). Catalysed by dihydroxycyclohexadiene carboxylate dehydrogenase: FPL17_10305.

[Catechol ortho-cleavage, catechol => 3-oxoadipate (module M00568, complete in this genome)]
1) Catechol => cis,cis-Muconate. Catechol + Oxygen <=> cis,cis-Muconate (R00817, EC 1.13.11.1). Catalysed by catechol 1,2-dioxygenase: catA (FPL17_09055).
2) cis,cis-Muconate <=> (S)-5-Oxo-2,5-dihydrofuran-2-acetate (R06989, EC 5.5.1.1). Catalysed by muconate cycloisomerase: FPL17_09045.
3) (S)-5-Oxo-2,5-dihydrofuran-2-acetate <=> 2-Oxo-2,3-dihydrofuran-5-acetate (R06990, EC 5.3.3.4). Catalysed by muconolactone D-isomerase: catC (FPL17_09050).
4) 2-Oxo-2,3-dihydrofuran-5-acetate => 3-Oxoadipate. 2-Oxo-2,3-dihydrofuran-5-acetate + H2O <=> 3-Oxoadipate (R02991, EC 3.1.1.24). Catalysed by 3-oxoadipate enol-lactonase: pcaD (FPL17_02740), pcaD (FPL17_09075).

[Trans-cinnamate degradation, trans-cinnamate => acetyl-CoA (module M00545, partly present)]
1) trans-Cinnamate => cis-3-(3-Carboxyethenyl)-3,5-cyclohexadiene-1,2-diol. trans-Cinnamate + Oxygen + NADH + H+ <=> cis-3-(3-Carboxyethenyl)-3,5-cyclohexadiene-1,2-diol + NAD+ (R06783, EC 1.14.12.19). Catalysed by 3-phenylpropionate/trans-cinnamate dioxygenase ferredoxin reductase component: FPL17_02560.
2) cis-3-(3-Carboxyethenyl)-3,5-cyclohexadiene-1,2-diol => trans-2,3-Dihydroxycinnamate. Reaction R06785.
3) From the substrate of step 1: trans-Cinnamate => trans-3-Hydroxycinnamate. Reaction R06781.
4) trans-3-Hydroxycinnamate => trans-2,3-Dihydroxycinnamate. trans-3-Hydroxycinnamate + Oxygen + NADH + H+ <=> trans-2,3-Dihydroxycinnamate + H2O + NAD+ (R06787, EC 1.14.13.127). Catalysed by 3-(3-hydroxy-phenyl)propionate hydroxylase: FPL17_05430.
5) trans-2,3-Dihydroxycinnamate => 2-Hydroxy-6-ketononatrienedioate. Reaction R06788.
6) 2-Hydroxy-6-ketononatrienedioate => 2-Hydroxy-2,4-pentadienoate. Reaction R06789.
7) 2-Hydroxy-2,4-pentadienoate => 4-Hydroxy-2-oxopentanoate. 2-Hydroxy-2,4-pentadienoate + H2O <=> 4-Hydroxy-2-oxopentanoate (R02601, EC 4.2.1.80). Catalysed by 2-keto-4-pentenoate hydratase: FPL17_05435.
8) 4-Hydroxy-2-oxopentanoate => Acetaldehyde. Acetaldehyde + Pyruvate <=> 4-Hydroxy-2-oxopentanoate (R00750, EC 4.1.3.39). Catalysed by 4-hydroxy 2-oxovalerate aldolase: dmpG (FPL17_05445).
9) Acetaldehyde => Acetyl-CoA. Acetaldehyde + CoA + NAD+ <=> Acetyl-CoA + NADH + H+ (R00228, EC 1.2.1.10). Catalysed by acetaldehyde dehydrogenase: FPL17_05440.

[Further reactions]
* 2-Hydroxymuconate <=> gamma-Oxalocrotonate (R03966, EC 5.3.2.6). Catalysed by 4-oxalocrotonate tautomerase: FPL17_16680.
* 2-Hydroxy-5-methyl-cis,cis-muconate <=> 2-Oxo-5-methyl-cis-muconate (R05389, EC 5.3.2.6). Catalysed by 4-oxalocrotonate tautomerase: FPL17_16680.
* p-Tolualdehyde => Toluate. p-Tolualdehyde + NADP+ + H2O <=> Toluate + NADPH + H+ (R05289, EC 1.2.1.28). Catalysed by benzaldehyde dehydrogenase (NAD): FPL17_05925.
* 2-Methylbenzaldehyde => o-Toluate. 2-Methylbenzaldehyde + NADP+ + H2O <=> o-Toluate + NADPH + H+ (R05663, EC 1.2.1.28). Catalysed by benzaldehyde dehydrogenase (NAD): FPL17_05925.
* 3-Methylbenzaldehyde => m-Methylbenzoate. 3-Methylbenzaldehyde + NADP+ + H2O <=> m-Methylbenzoate + NADPH + H+ (R05664, EC 1.2.1.28). Catalysed by benzaldehyde dehydrogenase (NAD): FPL17_05925.
* 5-Carboxymethyl-2-hydroxymuconate <=> 5-Carboxy-2-oxohept-3-enedioate (R04379, EC 5.3.3.10). Catalysed by 5-carboxymethyl-2-hydroxymuconate isomerase: FPL17_07590.
* Benzaldehyde => Benzoate. Benzaldehyde + NAD+ + H2O <=> Benzoate + NADH + H+ (R01419, EC 1.2.1.28). Catalysed by benzaldehyde dehydrogenase (NAD): FPL17_05925.
* 4-Methylcatechol => 3-Methyl-cis,cis-hexadienedioate. 4-Methylcatechol + Oxygen <=> 3-Methyl-cis,cis-hexadienedioate (R05299, EC 1.13.11.1). Catalysed by catechol 1,2-dioxygenase: catA.
* 3-Methyl-cis,cis-hexadienedioate <=> 3-Methylmuconolactone (R09229, EC 5.5.1.1). Catalysed by muconate cycloisomerase: FPL17_09045.
* Toluate => cis-1,2-Dihydroxy-4-methylcyclohexa-3,5-diene-1-carboxylate. Toluate + Oxygen + NADPH + H+ <=> cis-1,2-Dihydroxy-4-methylcyclohexa-3,5-diene-1-carboxylate + NADP+ (R05291, EC 1.14.12.-). Catalysed by benzoate/toluate 1,2-dioxygenase subunit alpha: benA; benzoate/toluate 1,2-dioxygenase subunit beta: benB; benzoate/toluate 1,2-dioxygenase reductase component: FPL17_10300.
* cis-1,2-Dihydroxy-4-methylcyclohexa-3,5-diene-1-carboxylate => 4-Methylcatechol. cis-1,2-Dihydroxy-4-methylcyclohexa-3,5-diene-1-carboxylate + NADP+ <=> 4-Methylcatechol + CO2 + NADPH + H+ (R05293, EC 1.3.1.67). Catalysed by dihydroxycyclohexadiene carboxylate dehydrogenase: FPL17_10305.
* 3,4-Dihydroxybenzoate => 3-Carboxy-cis,cis-muconate. 3,4-Dihydroxybenzoate + Oxygen <=> 3-Carboxy-cis,cis-muconate (R01631, EC 1.13.11.3). Catalysed by protocatechuate 3,4-dioxygenase, alpha subunit: pcaG (FPL17_02760); protocatechuate 3,4-dioxygenase, beta subunit: pcaH (FPL17_02755).
* 3-Carboxy-cis,cis-muconate => 2-Carboxy-2,5-dihydro-5-oxofuran-2-acetate. 2-Carboxy-2,5-dihydro-5-oxofuran-2-acetate <=> 3-Carboxy-cis,cis-muconate (R03307, EC 5.5.1.2). Catalysed by 3-carboxy-cis,cis-muconate cycloisomerase: FPL17_02735.
* 2-Carboxy-2,5-dihydro-5-oxofuran-2-acetate => 2-Oxo-2,3-dihydrofuran-5-acetate. 2-Carboxy-2,5-dihydro-5-oxofuran-2-acetate <=> 2-Oxo-2,3-dihydrofuran-5-acetate + CO2 (R03470, EC 4.1.1.44). Catalysed by 4-carboxymuconolactone decarboxylase: pcaC (FPL17_02750), FPL17_11410.
* 4-Hydroxybenzoate => 3,4-Dihydroxybenzoate. 4-Hydroxybenzoate + Oxygen + NADPH + H+ <=> 3,4-Dihydroxybenzoate + NADP+ + H2O (R01298, EC 1.14.13.2). Catalysed by p-hydroxybenzoate 3-monooxygenase: pobA (FPL17_05890).
* Benzoate => (1R,6S)-1,6-Dihydroxycyclohexa-2,4-diene-1-carboxylate. Benzoate + NADPH + H+ + Oxygen <=> (1R,6S)-1,6-Dihydroxycyclohexa-2,4-diene-1-carboxylate + NADP+ (R05622, EC 1.14.12.10). Catalysed by benzoate/toluate 1,2-dioxygenase subunit alpha: benA; benzoate/toluate 1,2-dioxygenase subunit beta: benB; benzoate/toluate 1,2-dioxygenase reductase component: FPL17_10300.
* 3-Hydroxybenzaldehyde => 3-Hydroxybenzoate. 3-Hydroxybenzaldehyde + NAD+ + H2O <=> 3-Hydroxybenzoate + NADH + H+ (R07667, EC 1.2.1.28). Catalysed by benzaldehyde dehydrogenase (NAD): FPL17_05925.
* 3-Hydroxy-5,9,17-trioxo-4,5:9,10-disecoandrosta-1(10),2-dien-4-oate => 3-[(3aS,4S,7aS)-7a-Methyl-1,5-dioxo-octahydro-1H-inden-4-yl]propanoate. 3-Hydroxy-5,9,17-trioxo-4,5:9,10-disecoandrosta-1(10),2-dien-4-oate + H2O <=> 3-[(3aS,4S,7aS)-7a-Methyl-1,5-dioxo-octahydro-1H-inden-4-yl]propanoate + (2Z,4Z)-2-Hydroxyhexa-2,4-dienoate (R09883, EC 3.7.1.17). Catalysed by 4,5:9,10-diseco-3-hydroxy-5,9,17-trioxoandrosta-1(10),2-diene-4-oate hydrolase: FPL17_05420.
* 3-(3-Hydroxyphenyl)propanoic acid => 3-(2,3-Dihydroxyphenyl)propanoate. 3-(3-Hydroxyphenyl)propanoic acid + Oxygen + NADH + H+ <=> 3-(2,3-Dihydroxyphenyl)propanoate + H2O + NAD+ (R06786, EC 1.14.13.127). Catalysed by 3-(3-hydroxy-phenyl)propionate hydroxylase: FPL17_05430.
* Phenylpropanoate => cis-3-(Carboxy-ethyl)-3,5-cyclo-hexadiene-1,2-diol. Phenylpropanoate + Oxygen + NADH + H+ <=> cis-3-(Carboxy-ethyl)-3,5-cyclo-hexadiene-1,2-diol + NAD+ (R06782, EC 1.14.12.19). Catalysed by 3-phenylpropionate/trans-cinnamate dioxygenase ferredoxin reductase component: FPL17_02560.
* 1-Hydroxymethylnaphthalene => 1-Naphthaldehyde. 1-Hydroxymethylnaphthalene + NAD+ <=> 1-Naphthaldehyde + NADH + H+ (R06917, EC 1.1.1.1). Catalysed by S-(hydroxymethyl)glutathione dehydrogenase / alcohol dehydrogenase: FPL17_04755.
* (2-Naphthyl)methanol => 2-Naphthaldehyde. (2-Naphthyl)methanol + NAD+ <=> 2-Naphthaldehyde + NADH + H+ (R06927, EC 1.1.1.1). Catalysed by S-(hydroxymethyl)glutathione dehydrogenase / alcohol dehydrogenase: FPL17_04755.
* 2-Fluorobenzoate => 6-Fluorocyclohexadiene-cis,cis-1,2-diol-1-carboxylate. 2-Fluorobenzoate + NADH + H+ + Oxygen <=> 6-Fluorocyclohexadiene-cis,cis-1,2-diol-1-carboxylate + NAD+ (R08101, EC 1.14.12.10). Catalysed by benzoate/toluate 1,2-dioxygenase subunit alpha: benA; benzoate/toluate 1,2-dioxygenase subunit beta: benB; benzoate/toluate 1,2-dioxygenase reductase component: FPL17_10300.
* 3-Fluorobenzoate => 5-Fluorocyclohexadiene-cis,cis-1,2-diol-1-carboxylate. 3-Fluorobenzoate + NADH + H+ + Oxygen <=> 5-Fluorocyclohexadiene-cis,cis-1,2-diol-1-carboxylate + NAD+ (R08109, EC 1.14.12.10). Catalysed by benzoate/toluate 1,2-dioxygenase subunit alpha: benA; benzoate/toluate 1,2-dioxygenase subunit beta: benB; benzoate/toluate 1,2-dioxygenase reductase component: FPL17_10300.
* 5-Fluorocyclohexadiene-cis,cis-1,2-diol-1-carboxylate => 4-Fluorocatechol. 5-Fluorocyclohexadiene-cis,cis-1,2-diol-1-carboxylate + NAD+ <=> 4-Fluorocatechol + NADH + CO2 + H+ (R08112, EC 1.3.1.25). Catalysed by dihydroxycyclohexadiene carboxylate dehydrogenase: FPL17_10305.
* 4-Fluorobenzoate => 4-Fluorocyclohexadiene-cis,cis-1,2-diol-1-carboxylate. 4-Fluorobenzoate + NADH + H+ + Oxygen <=> 4-Fluorocyclohexadiene-cis,cis-1,2-diol-1-carboxylate + NAD+ (R08110, EC 1.14.12.10). Catalysed by benzoate/toluate 1,2-dioxygenase subunit alpha: benA; benzoate/toluate 1,2-dioxygenase subunit beta: benB; benzoate/toluate 1,2-dioxygenase reductase component: FPL17_10300.
* 4-Fluorocyclohexadiene-cis,cis-1,2-diol-1-carboxylate => 4-Fluorocatechol. 4-Fluorocyclohexadiene-cis,cis-1,2-diol-1-carboxylate + NAD+ <=> 4-Fluorocatechol + NADH + CO2 + H+ (R08113, EC 1.3.1.25). Catalysed by dihydroxycyclohexadiene carboxylate dehydrogenase: FPL17_10305.

[Modules complete in this genome]
* Benzoate degradation, benzoate => catechol / methylbenzoate => methylcatechol (M00551)
* Catechol ortho-cleavage, catechol => 3-oxoadipate (M00568)
